EMBL GEMs Enterococcus phoeniculicola ATCC BAA 412, a genome-scale metabolic model of Enterococcus phoeniculicola ATCC BAA 412: subsystems with one or two reactions
The model file names no subsystems; reactions are grouped by the subsystem or pathway that their identifiers have in BiGG, VMH, KEGG or MetaCyc, so a group may be only a fragment of its pathway.

1 2 Propanediol Catabolism
- (R)-Propane-1,2-diol -> H2O + Propanal in the cytosol. R Propane 1 2 diol dehydratase, no gene assigned.
- Coenzyme A + Nicotinamide adenine dinucleotide + Propanal <-> H+ + Nicotinamide adenine dinucleotide - reduced + Propanoyl-CoA in the cytosol. Methylmalonate-semialdehyde dehydrogenase (propanol) (EC 1.2.1.87), encoded by WP_010769893.1.

Benzoate degradation
- Coenzyme A + 3-Oxoadipyl-CoA -> Acetyl-CoA + Succinyl-CoA in the cytosol. 3-oxoadipyl-CoA thiolase (EC 2.3.1.174), encoded by WP_010766841.1.

Carbohydrate Metabolism
- (S)-2-Acetolactate + H+ -> CO2 + R Acetoin in the cytosol. Acetolactate decarboxylase (EC 4.1.1.5), encoded by WP_010768924.1.

Vitamins & Cofactor Biosynthesis
- Acyl carrier protein + H2O -> Apoprotein + H+ + Pantetheine 4'-phosphate in the cytosol. [acyl-carrier-protein] phosphodiesterase (EC 3.1.4.14), encoded by WP_010769476.1.

Pyruvate Met
- Acetyl phosphate + H2O -> Acetate + H+ + Phosphate in the cytosol. Acylphosphatase (2) (EC 3.6.1.7), encoded by WP_010769096.1.

Nucleotides
- DAMP + DATP <-> 2 DADP in the cytosol. Adenylate kinase (d form), encoded by WP_010767959.1.

Purine metabolism (De novo)
- 5-amino-1-(5-phospho-D-ribosyl)imidazole + ATP + CO2 + H2O -> 5-amino-1-(5-phospho-D-ribosyl)imidazole-4-carboxylate + ADP + 2 H+ + Phosphate in the cytosol. Phosphoribosylaminoimidazole carboxylase  ATP dependent, encoded by WP_010768535.1 and WP_010768536.1.

Glycerolipid metabolism
- D-Glyceraldehyde + H+ + Nicotinamide adenine dinucleotide phosphate - reduced -> Glycerol + Nicotinamide adenine dinucleotide phosphate in the cytosol. Alcohol dehydrogenase  glycerol  NADP (EC 1.1.1.72), encoded by WP_010767374.1.
- ATP + Dihydroxyacetone -> ADP + Dihydroxyacetone phosphate + H+ in the cytosol. Dihydroxyacetone kinase (EC 2.7.1.29), encoded by WP_010769439.1.

Purine metabolism
- Allantoin [extracellular space] + H+ [extracellular space] <-> Allantoin [cytosol] + H+ [cytosol]. Allantoin transport in via proton symport, encoded by WP_010768178.1.
- ATP + Deoxyadenosine -> ADP + DAMP + H+ in the cytosol. Deoxyadenosine kinase (EC 2.7.1.76), encoded by WP_010769577.1.

ARG transport
- Ornithine [cytosol] + L-Arginine [extracellular space] <-> L-Arginine [cytosol] + Ornithine [extracellular space]. Arginine/ornithine antiporter, encoded by WP_010769929.1.

Alanine, aspartate and glutamate metabolism
- L-Aspartate + H+ -> L-Alanine + CO2 in the cytosol. Aspartate 4-decarboxylase (EC 4.1.1.12), encoded by WP_034684212.1.

Glycine, serine and threonine metabolism
- Betaine aldehyde + H2O + Nicotinamide adenine dinucleotide -> Glycine betaine + 2 H+ + Nicotinamide adenine dinucleotide - reduced in the cytosol. Betaine-aldehyde dehydrogenase (EC 1.2.1.8), no gene assigned.
- Glycine + H+ + Lipoylprotein -> CO2 + S Aminomethyldihydrolipoylprotein in the cytosol. Glycine-cleavage complex (EC 1.4.4.2), no gene assigned.

Cellulose Metabolism
- Phosphate + Cellobiose <-> D-Glucose 1-phosphate + D-Glucose in the cytosol. Cellobiose phosphorylase (EC 2.4.1.20), encoded by WP_010768932.1.

Other Amino Acid Metabolism
- Choline + Nicotinamide adenine dinucleotide -> Betaine aldehyde + H+ + Nicotinamide adenine dinucleotide - reduced in the cytosol. Choline dehydrogenase (EC 1.1.1.1), encoded by WP_010767571.1.
- D-Alanine + H2O + O2 -> Hydrogen peroxide + Ammonium + Pyruvate in the cytosol. D amino acid oxidase (EC 1.4.3.3), encoded by WP_010769436.1.

Alternate Carbon and Nitrogen source, Amines and Polyamines Metabolism
- H2O + Choline sulfate -> Choline + H+ + Sulfate in the cytosol. CHOLINE-SULFATASE-RXN (EC 3.1.6.6), encoded by WP_010769351.1.

Membrane bioenergetics
- 2 H+ [cytosol] + 0.5 O2 [cytosol] + Menaquinol 7 [cytosol] -> H2O [cytosol] + 2 H+ [extracellular space] + Menaquinone 7 [cytosol]. Menaquinol oxidase  71 protons, encoded by WP_010769404.1 and WP_010769405.1.
- H+ + Nicotinamide adenine dinucleotide - reduced + Menaquinone 7 -> Nicotinamide adenine dinucleotide + Menaquinol 7 in the cytosol. NADH dehydrogenase  Menaquinone 7  no proton, encoded by WP_010767929.1 or WP_010769399.1.

Phenylacetyl-CoA pathway
- Coenzyme A + 2 H2O + 1,2-Dihydroxy-1,2-dihydrophenylacetyl-CoA -> (3S)-3-Hydroxyadipyl-CoA + Acetyl-CoA + H+ + H2 in the cytosol. 1,2-Dihydroxy-1,2-dihydrophenylacetyl-CoA Hydratase/Isomerase/Ketothiolase complex, no gene assigned.

Fatty Acid Metabolism
- ATP + 9 Coenzyme A + 7 Flavin adenine dinucleotide oxidized + 8 H2O + 8 Nicotinamide adenine dinucleotide + Octadecenoate (n-C18:1) -> 9 Acetyl-CoA + AMP + 7 Flavin adenine dinucleotide reduced + 8 H+ + 8 Nicotinamide adenine dinucleotide - reduced + Diphosphate in the cytosol. FAO10, no gene assigned.
- 3 H+ + Malonyl-CoA + 2 Nicotinamide adenine dinucleotide phosphate - reduced + Octadecanoate (n-C18:0) -> CO2 + Coenzyme A + H2O + 2 Nicotinamide adenine dinucleotide phosphate + Arachidic acid in the cytosol. FAS200, no gene assigned.

Fatty acid synthesis
- 3 H+ + Malonyl-[acyl-carrier protein] + 2 Nicotinamide adenine dinucleotide phosphate - reduced + Octadecanoyl-ACP (n-C18:0ACP) -> Acyl carrier protein + CO2 + H2O + 2 Nicotinamide adenine dinucleotide phosphate + Eicosanoyl-ACP (n-C20:0) in the cytosol. Fatty acid biosynthesis (n-C20:0), no gene assigned.

Fructose and mannose metabolism
- D-Fructose 1-phosphate <-> Dihydroxyacetone phosphate + D-Glyceraldehyde in the cytosol. D Fructose 1 phosphate D glyceraldehyde 3 phosphate lyase (EC 4.1.2.13), encoded by WP_010767020.1 or WP_010767115.1.
- Nicotinamide adenine dinucleotide + D-Sorbitol -> D-Fructose + H+ + Nicotinamide adenine dinucleotide - reduced in the cytosol. D sorbitol dehydrogenase  D fructose producing (EC 1.1.1.15), encoded by WP_010766781.1.

Energy Metabolism
- 2 Fe3+ [extracellular space] + Ubiquinol [cytosol] -> 2 Fe2+ [extracellular space] + 2 H+ [extracellular space] + Ubiquinone [cytosol]. Quinon:iron(III) oxidoreductase, no gene assigned.

Galactose metabolism
- Alpha-D-Galactose 1-phosphate + H+ + UTP <-> Diphosphate + UDPgalactose in the cytosol. Galactose 1 phosphate uridylyltransferase (EC 2.7.7.64), encoded by WP_010767299.1.
- H2O + Raffinose -> D-Galactose + Sucrose in the cytosol. Raffinose galactohydrolase (EC 3.2.1.22), encoded by WP_081628328.1.

One carbon pool by folate
- 5,6,7,8-Tetrahydrofolate + S Aminomethyldihydrolipoylprotein -> 5,10-Methylenetetrahydrofolate + Ammonium + Dihydrolipolprotein in the cytosol. Glycine cleavage complex (EC 2.1.2.10), no gene assigned.

Glucan Metabolism
- 3 H2O + Beta-1,3/1,4-glucan (Barley, n=4, Glc beta1->3,4 Glc) -> 4 D-Glucose in the cytosol. Glucan hydrolysis by beta-1,4- and beta-1,3 glucosidase, encoded by WP_010767493.1 or WP_010769387.1.
- 5 H2O + Beta-1,3/1,4-glucan (Barley, n=6, Glc beta1->3,4 Glc) -> 6 D-Glucose in the cytosol. Glucan hydrolysis by beta-1,4- and beta-1,3 glucosidase, encoded by WP_010767493.1 or WP_010769387.1.

Glyoxylate Metabolism
- ATP + (R)-Glycerate -> 3-Phospho-D-glycerate + ADP + H+ in the cytosol. Glycerate kinase (EC 2.7.1.31), encoded by WP_010767366.1.

Glyoxylate and dicarboxylate metabolism
- Glycine + H2O + O2 -> Glyoxylate + Hydrogen peroxide + Ammonium in the cytosol. Glycine oxidase (EC 1.4.3.19, 1.4.3.3), encoded by WP_010769436.1.

Calvin cycle/Pentose phosphate pathway
- (R)-S-Lactoylglutathione <-> Reduced glutathione + Methylglyoxal in the cytosol. Glyoxalase I; Ni-dependent (EC 4.4.1.5), encoded by WP_010769203.1.

Glutathione metabolism
- 2 Reduced glutathione + Hydrogen peroxide -> Oxidized glutathione + 2 H2O in the cytosol. Glutathione peridoxase (EC 1.11.1.9), encoded by WP_010767282.1.

Lipids
- Nicotinamide adenine dinucleotide + 3-Hydroxy-2-methylpropanoate -> H+ + Nicotinamide adenine dinucleotide - reduced + S Methylmalonate semialdehyde in the cytosol. 3 hydroxyacyl CoA dehydrogenase, no gene assigned.

Laminarine Metabolism
- H2O + Laminaribiose -> 2 D-Glucose in the cytosol. Laminaribiase, encoded by WP_010767493.1 or WP_010769387.1.

Inositol phosphate metabolism
- D-Glucose 6-phosphate -> 1D-myo-Inositol 1-phosphate in the cytosol. Myo Inositol 1 phosphate synthase (EC 5.5.1.4), no gene assigned.

Inositol Metabolism
- Coenzyme A + Malonate semialdehyde + Nicotinamide adenine dinucleotide -> Acetyl-CoA + CO2 + Nicotinamide adenine dinucleotide - reduced in the cytosol. Methylmalonate-semialdehyde dehydrogenase (malonic semialdehyde) (EC 1.2.1.27), encoded by WP_010769893.1.

NAD Metabolism
- ATP + Deamino-NAD+ + L-Glutamine + H2O -> AMP + L-Glutamate + H+ + Nicotinamide adenine dinucleotide + Diphosphate in the cytosol. Nicotinate-mononucleotide adenylyltransferase (EC 6.3.5.1), encoded by WP_010769409.1.
- Phosphate + N Ribosylnicotinamide C11H15N2O5 <-> H+ + Nicotinamide + Alpha-D-Ribose 1-phosphate in the cytosol. Purine nucleoside phosphorylase (EC 2.4.2.1), encoded by WP_010767904.1 or WP_010767905.1.

Nicotinate and nicotinamide metabolism
- H+ + Nicotinate + 5-Phospho-alpha-D-ribose 1-diphosphate -> Nicotinate D-ribonucleotide + Diphosphate in the cytosol. NAPRTase (EC 2.4.2.11), encoded by WP_010769492.1.

Biomass and maintenance functions
- ATP + H2O -> ADP + H+ + Phosphate in the cytosol. Nucleoside-triphosphatase (ATP) (EC 3.6.4.9), encoded by WP_010766930.1 or WP_010766953.1 or WP_010767442.1 or WP_010768170.1.
- ATP + H2O -> ADP + H+ + Phosphate in the cytosol. ATP maintenance requirement (EC 3.6.1.15, 3.6.1.3, 3.6.1.5), spontaneous (no gene).

Phenylalanine metabolism
- H2 + O2 + Phenylacetyl-CoA -> 1,2-Dihydroxy-1,2-dihydrophenylacetyl-CoA in the cytosol. Phenylacetyl-CoA oxygenase/reductase, no gene assigned.

Propanoate metabolism
- ATP + Bicarbonate + Propanoyl-CoA -> ADP + H+ + (S)-Methylmalonyl-CoA + Phosphate in the cytosol. Propionyl-CoA carboxylase (EC 6.4.1.3), no gene assigned.

Pyridoxine Metabolism
- 2 Hydrogen peroxide + Pyridoxamine -> 2 H2O + Ammonium + 0.5 O2 + Pyridoxal in the cytosol. Pyridoxal oxidase (EC 1.4.3.5), no gene assigned.

Glycogen and sucrose metabolism
- H2O + Sucrose 6-phosphate -> Phosphate + Sucrose in the cytosol. Sucrose-phosphate phosphatase (EC 3.1.3.24), no gene assigned.

Oxidoreduction of electron transfer metabolites
- H+ + Nicotinamide adenine dinucleotide phosphate - reduced + Succinyl-CoA <-> Coenzyme A + Nicotinamide adenine dinucleotide phosphate + Succinic semialdehyde in the cytosol. Succinyl-coA reductase (NADPH) (EC 1.2.1.76), no gene assigned.

FUM transport
- Succinate [cytosol] + Fumarate [extracellular space] <-> Fumarate [cytosol] + Succinate [extracellular space]. Succinate:fumarate antiporter, encoded by WP_010770086.1.

Sulfur metabolism
- 3 Menaquinol 8 [cytosol] + 2 H+ [periplasm] + Sulfite [periplasm] -> 3 Menaquinone 8 [cytosol] + 3 H2O [periplasm] + Hydrogen sulfide [periplasm]. Sulfite reductase (menaquinol) periplasmic, no gene assigned.

Lipopolysaccharide biosynthesis
- DTDP-L-rhamnose + Nicotinamide adenine dinucleotide phosphate <-> DTDP-4-dehydro-6-deoxy-L-mannose + H+ + Nicotinamide adenine dinucleotide phosphate - reduced in the cytosol. DTDP-4-dehydrorhamnose reductase (EC 1.1.1.133), encoded by WP_010768372.1.

Cofactor and Prosthetic Group Metabolism
- Hydrogen peroxide + Reduced thioredoxin -> 2 H2O + Oxidized thioredoxin in the cytosol. Hydrogen peroxide reductase (thioredoxin) (EC 1.11.1.16), encoded by (WP_010766978.1 and WP_010769224.1) or (WP_010768211.1 and WP_010769267.1) or (WP_010768211.1 and WP_010770081.1).

Glycine, serine, alanine, and threonine metabolism
- L-Allo-threonine -> Acetaldehyde + Glycine in the cytosol. L-allo-Threonine Aldolase (EC 4.1.2.5), encoded by WP_034684263.1.
- L-Threonine -> Acetaldehyde + Glycine in the cytosol. Threonine aldolase (EC 4.1.2.5), encoded by WP_010766899.1 or WP_034684263.1.

ATP-driven transport
- ATP [cytosol] + H2O [cytosol] + L-Threonine [extracellular space] -> ADP [cytosol] + H+ [cytosol] + Phosphate [cytosol] + L-Threonine [cytosol]. L-threonine transport via ABC system, encoded by WP_010769163.1 and WP_010769164.1 and WP_010769165.1 and WP_010769166.1 and WP_010769167.1.

Thiamine metabolism
- H2O + Thiamin -> 4-Amino-5-hydroxymethyl-2-methylpyrimidine + 4-Methyl-5-(2-hydroxyethyl)-thiazole + H+ in the cytosol. Thiaminase (EC 3.5.99.2), encoded by WP_010768350.1.

Tryptophan metabolism
- 2-Oxoglutarate + L-Tryptophan <-> L-Glutamate + Indolepyruvate in the cytosol. Tryptophan transaminase (EC 2.6.1.27), encoded by WP_010767985.1.

Aminosugar metabolism
- H2O + UDP-N-acetyl-D-glucosamine -> N-Acetyl-D-mannosamine + H+ + UDP in the cytosol. UDP-N-acetyl-D-glucosamine 2-epimerase (Hydrolysis) (EC 5.1.3.7), encoded by WP_010767431.1 or WP_010768517.1 or WP_010768627.1.

Xylan Metabolism
- 2 H2O + Xylotriose <-> 3 D-Xylose in the cytosol. Exo-xylosidase, encoded by WP_010767493.1 or WP_010769387.1.
- H2O + Xylobiose <-> 2 D-Xylose in the cytosol. Exo-xylosidase, encoded by WP_010767493.1 or WP_010769387.1.